A KEGG organism pathway
Organism: Prochlorococcus marinus MIT 9515 (Prokaryotes > Bacteria > Cyanobacteriota > Prochlorococcus)
The steps and any description are KEGG's general ones. This genome's genes are matched to them by orthology.

[Reactions]
L-Tyrosine <=> 3-(4-Hydroxyphenyl)pyruvate. L-Tyrosine + 2-Oxoglutarate <=> 3-(4-Hydroxyphenyl)pyruvate + L-Glutamate (R00734, EC 2.6.1.1, 2.6.1.9). Catalysed by aspartate aminotransferase: aspC (P9515_07471); histidinol-phosphate aminotransferase: P9515_02151.

The pathway described above: Tyrosine metabolism - Prochlorococcus marinus MIT 9515
KEGG pathway pmc00350
Class: Metabolism > Amino acid metabolism
